model_modified (SysBioChalmers/EnzymeConstrained_humanModels): Glycerophospholipid metabolism
Organism: Homo sapiens
99 reactions and 79 genes.

reaction | equation | compartment | EC | gene rule | PMID
HMR_0448 | ATP + glycerol => ADP + H+ + sn-glycerol-3-phosphate | mitochondria | 2.7.1.30 | GK5 or GK | 6316940
HMR_0579 | acyl-CoA-CL pool + sn-glycerol-3-phosphate => 1-acylglycerol-3P-CL pool + CoA | mitochondria | 2.3.1.15 | GPAM or GPAT3 or GPAT4 | 12573444, 17170135, 17389595
HMR_0580 | 1-acylglycerol-3P-CL pool + acyl-CoA-CL pool => CoA + phosphatidate-CL pool | mitochondria | 2.3.1.51 | ABHD5 or MBOAT2 or AGPAT5 or AGPAT3 or AGPAT2 or MBOAT1 or LCLAT1 or AGPAT1 | 16620771
HMR_0581 | CTP + H+ + phosphatidate-CL pool => CDP-diacylglycerol-CL pool + PPi | mitochondria | 2.7.7.41 | CDS2 | 1330695, 9115637
CDP-Diacylglycerol-Glycerol-3-Phosphate 3-Phosphatidyltransferase | CDP-diacylglycerol-CL pool + sn-glycerol-3-phosphate => CMP + PGP-CL pool | mitochondria | 2.7.8.5 | PGS1 | 10799718, 12531542, 566612
HMR_0584 | H2O + PGP-CL pool => PG-CL pool + Pi | mitochondria | 3.1.3.27 | - | 10799718, 12531542, 566612
CDP-Diacylglycerol:Phosphatidylglycerol 3-Phosphatidyltransferase | CDP-diacylglycerol-CL pool + PG-CL pool => CL pool + CMP | mitochondria | 2.7.8.- | CRLS1 | 10799718, 12531542, 1550861, 566612, 7833797
HMR_0450 | ATP + glycerol => ADP + H+ + sn-glycerol-3-phosphate | cytosol | 2.7.1.30 | GK5 or GK | 15845384, 6316940
HMR_0483 | sn-glycerol-3-phosphate [cytosol] + ubiquinone [mitochondria] => DHAP [cytosol] + ubiquinol [mitochondria] | several | 1.1.5.3 | GPD2 | 11955283, 2115809, 2923620, 3338458, 340460, 8401296, 8549872, 8579375, 9171333, 9244403, 9559543
HMR_0478 | DHAP + H+ + NADPH => NADP+ + sn-glycerol-3-phosphate | cytosol | 1.1.1.94 | GPD1 | 16460752
HMR_0482 | FAD + sn-glycerol-3-phosphate => DHAP + FADH2 | cytosol | 1.1.5.3 | GPD2 | -
HMR_0479 | DHAP + H+ + NADH => NAD+ + sn-glycerol-3-phosphate | cytosol | 1.1.1.8 | GPD1L or GPD1 | 17045662, 7772607
Phosphatidyl-CMP: Glycerophosphate Phosphatidyltransferase | CDP-diacylglycerol-LD-PI pool + sn-glycerol-3-phosphate => CMP + H+ + PGP-CL pool | cytosol | 2.7.8.11 | PGS1 | 10799718
Phosphatidylglycerol Phosphate Phosphatase (Homo Sapiens) | H2O + PGP-CL pool => Pi + PG-CL pool | cytosol | 3.1.3.27 | PTPMT1 | 10799718
Cardiolipin Synthase (Homo Sapiens) | CDP-diacylglycerol-LD-PI pool + PG-CL pool => CL pool + CMP + H+ | cytosol | 2.3.1.21 | CRLS1 | 10799718
HMR_0481 | DHAP + H+ + NADH => NAD+ + sn-glycerol-3-phosphate | peroxisome | 1.1.1.8 | GPD1L or GPD1 | 17045662, 7772607
HMR_0589 | 1-acylglycerol-3P-LD-PC pool + acyl-CoA-LD-PC pool => CoA + phosphatidate-LD-PC pool | cytosol | 2.3.1.51 | ABHD5 or MBOAT2 or AGPAT5 or AGPAT3 or AGPAT2 or MBOAT1 or LCLAT1 or AGPAT1 | 16620771
Phosphatidate Phosphatase | H2O + phosphatidate-LD-PC pool => 1,2-diacylglycerol-LD-PC pool + Pi | cytosol | 3.1.3.4 | PLPP1 or LPIN2 or PLPPR2 or LPIN3 or LPIN1 or PLPP2 or PLPP5 or PLPP3 or PLPP4 | 8403799, 9370313
Diacylglycerol Cholinephosphotransferase | 1,2-diacylglycerol-LD-PC pool + CDP-choline + H+ => CMP + PC-LD pool | cytosol | 2.7.8.2 | CHPT1 or CEPT1 | 3029085, 6295501
HMR_0623 | PC-LD pool + serine => choline + PS-LD pool | cytosol | 2.7.8.29 | PTDSS1 | 10718344, 10600531
HMR_0636 | ATP + choline => ADP + H+ + phosphocholine | cytosol | 2.7.1.32 | CHKB or CHKA | 11964179, 1618328, 199433, 9370318
HMR_0638 | CTP + H+ + phosphocholine => CDP-choline + PPi | cytosol | 2.7.7.15 | PCYT1A | 10480912, 2557076, 8385107, 9593753
HMR_0468 | 1,2-diacylglycerol-bile-PC pool + CDP-choline + H+ => bile-PC pool + CMP | cytosol | 2.7.8.2 | CHPT1 or CEPT1 | 3029085, 6295501
HMR_0640 | acetyl-CoA + choline => acetylcholine + CoA | cytosol | 2.3.1.6 | CHAT | -
Acetylcholinesterase | acetylcholine + H2O => acetate + choline + H+ | cytosol | 3.1.1.7, 3.1.1.8 | BCHE | -
HMR_0627 | H+ + PS-LD pool => CO2 + PE-LD pool | cytosol | 4.1.1.65 | PISD | -
HMR_0622 | PE-LD pool + serine => ethanolamine + PS-LD pool | cytosol | 2.7.8.29 | PTDSS2 | 15052332
HMR_0648 | ATP + ethanolamine => ADP + ethanolamine-phosphate + H+ | cytosol | 2.7.1.82 | CHKB or CHKA or ETNK1 or ETNK2 | 216713, 9370318
HMR_0651 | CTP + ethanolamine-phosphate + H+ => CDP-ethanolamine + PPi | cytosol | 2.7.7.14 | PCYT2 | 8385107
Ethanolaminephosphotransferase | 1,2-diacylglycerol-LD-PE pool + CDP-ethanolamine => CMP + PE-LD pool | cytosol | 2.7.8.1 | CEPT1 or SELENOI | 17132865
Phospholipase D | H2O + PE-LD pool => ethanolamine + phosphatidate-LD-PE pool | cytosol | 3.1.4.4 | PLD1 or PLD3 or PLD2 | 1869526
Phosphatidate Phosphatase | H2O + phosphatidate-LD-PE pool => 1,2-diacylglycerol-LD-PE pool + Pi | cytosol | 3.1.3.4 | PLPP1 or LPIN2 or PLPPR2 or LPIN3 or LPIN1 or PLPP2 or PLPP5 or PLPP3 or PLPP4 | 8403799, 9370313
HMR_0643 | H2O + PE-LD pool => 1-acyl-PE pool + fatty acid-LD-PE pool | cytosol | 3.1.1.4 | PLA2G4C or PLA2G4A or PLA2G12A or PLB1 or JMJD7-PLA2G4B or PLAAT3 or PLA2G6 or PLA2G4B | -
HMR_0644 | 1-acyl-PE pool + acyl-CoA-LD-PE pool => CoA + PE-LD pool | cytosol | 2.3.1.23 | LPCAT2 or LPCAT3 or LPCAT1 or LPCAT4 | -
S-Adenosyl-L-Methionine:Phosphatidylethanolamine N-Methyltransferase | PE-LD pool + SAM => PE-NME-LD pool + SAH | cytosol | 2.1.1.17 | PEMT | -
S-Adenosyl-L-Methionine:Phosphatidyl-N-Methylethanolamine N-Methyltransferase | PE-NME-LD pool + SAM => H+ + PPE-NME2-LD pool + SAH | cytosol | 2.1.1.17 | PEMT | 12431977
S-Adenosyl-L-Methionine:Phosphatidyl-N-Dimethylethanolamine N-Methyltransferase | H+ + PPE-NME2-LD pool + SAM => PC-LD pool + SAH | cytosol | 2.1.1.17 | PEMT | 12431977
Phospholipase D | H2O + PC-LD pool => choline + phosphatidate-LD-PC pool | cytosol | 3.1.4.4 | PLD1 or PLD3 or PLD2 or PLD6 | 10425394, 10818442, 1869526
HMR_0630 | H2O + PC-LD pool => 2-lysolecithin pool + fatty acid-LD-PC pool | cytosol | 3.1.1.4 | PLA2G4C or PLA2G4A or PLA2G12A or PLB1 or JMJD7-PLA2G4B or PLAAT3 or PLA2G6 or PLA2G4B | 11275266, 14744027, 7356635
HMR_0632 | 2-lysolecithin pool + acyl-CoA-LD-PC pool => CoA + PC-LD pool | cytosol | 2.3.1.23 | LPCAT2 or LPCAT3 or LPCAT1 or LPCAT4 | -
Phosphatidylcholine:Sterol O-Acyltransferase | cholesterol + PC-LD pool => 2-lysolecithin pool + cholesterol-ester pool | cytosol | 2.3.1.43 | LCAT | 4335615, 4340992, 9829992
HMR_0633 | 2-lysolecithin pool + H2O => fatty acid-LD-PC pool + sn-glycerol-3-PC | cytosol | 3.1.1.5 | LYPLA2 or PNPLA6 or PLA2G15 or PLA2G4A or LYPLA1 or PNPLA8 or PLB1 or CLCF1 | -
HMR_0635 | H2O + sn-glycerol-3-PC => choline + H+ + sn-glycerol-3-phosphate | cytosol | 3.1.4.2 | GPCPD1 | -
Glycerophosphocholine Phosphodiesterase | H2O + sn-glycerol-3-PC => choline + H+ + Glycerol 2-Phosphate | cytosol | 3.1.4.2 | GPCPD1 | 182119, 3829393
Lysophospholipase | 2-lysolecithin pool + H2O => H+ + sn-glycerol-3-PC + R Total | cytosol | - | PLA2G4A | 9430701
HMR_0645 | 1-acyl-PE pool + H+ + H2O => fatty acid-LD-PE pool + sn-glycerol-3-PE | cytosol | 3.1.1.5 | LYPLA2 or PNPLA6 or PLA2G15 or PLA2G4A or LYPLA1 or PNPLA8 or PLB1 or CLCF1 | -
HMR_0646 | H2O + sn-glycerol-3-PE => ethanolamine + H+ + sn-glycerol-3-phosphate | cytosol | 3.1.4.2 | GPCPD1 | -
HMR_0615 | 1,2-diacylglycerol-LD-PS pool + CDP-ethanolamine => CMP + H+ + PE-PS-LD pool | cytosol | 2.7.8.1 | CEPT1 or SELENOI | 17132865
HMR_0616 | CO2 + PE-PS-LD pool => PS-LD pool | cytosol | 4.1.1.65 | PISD | 15052332, 6859873, 9211308
HMR_0660 | H2O + PS-LD pool => phosphatidate-LD-PS pool + serine | cytosol | 3.1.4.4 | PLD1 or PLD3 or PLD2 | 11182251
HMR_0599 | H2O + phosphatidate-LD-PS pool => 1,2-diacylglycerol-LD-PS pool + Pi | cytosol | 3.1.3.4 | PLPP1 or LPIN2 or PLPPR2 or LPIN3 or LPIN1 or PLPP2 or PLPP5 or PLPP3 or PLPP4 | 8403799, 9370313
HMR_4627 | ethanolamine-phosphate + SAM => H+ + N-methylethanolamine-phosphate + SAH | cytosol | 2.1.1.103 | CYP27A1 | 2403362
HMR_4838 | N-methylethanolamine-phosphate + SAM => 2 H+ + phosphodimethylethanolamine + SAH | cytosol | 2.1.1.103 | CYP27A1 | 2403362
HMR_4839 | phosphodimethylethanolamine + SAM => phosphocholine + SAH | cytosol | 2.1.1.103 | CYP27A1 | 2403362
HMR_0590 | 1-acylglycerol-3P-LD-PE pool + acyl-CoA-LD-PE pool => CoA + phosphatidate-LD-PE pool | cytosol | 2.3.1.51 | ABHD5 or MBOAT2 or AGPAT5 or AGPAT3 or AGPAT2 or MBOAT1 or LCLAT1 or AGPAT1 | 16620771
HMR_0591 | 1-acylglycerol-3P-LD-PS pool + acyl-CoA-LD-PS pool => CoA + phosphatidate-LD-PS pool | cytosol | 2.3.1.51 | ABHD5 or MBOAT2 or AGPAT5 or AGPAT3 or AGPAT2 or MBOAT1 or LCLAT1 or AGPAT1 | 16620771
HMR_0592 | 1-acylglycerol-3P-LD-PI pool + acyl-CoA-LD-PI pool => CoA + phosphatidate-LD-PI pool | cytosol | 2.3.1.51 | ABHD5 or MBOAT2 or AGPAT5 or AGPAT3 or AGPAT2 or MBOAT1 or LCLAT1 or AGPAT1 | 16620771
HMR_0600 | H2O + phosphatidate-LD-PI pool => 1,2-diacylglycerol-LD-PI pool + Pi | cytosol | 3.1.3.4 | PLPP1 or LPIN2 or PLPPR2 or LPIN3 or LPIN1 or PLPP2 or PLPP5 or PLPP3 or PLPP4 | 8403799, 9370313
HMR_0607 | CDP-diacylglycerol-LD-PI pool + PPi <=> CTP + phosphatidate-LD-PI pool | cytosol | 2.7.7.41 | CDS2 | 1330695, 9370329
1-Acylglycerol-3-Phosphate O-Acyltransferase | 1-acylglycerol-3P-LD-SM pool + acyl-CoA-LD-SM pool => CoA + phosphatidate-LD-SM pool | cytosol | 2.3.1.51 | ABHD5 or MBOAT2 or AGPAT5 or AGPAT3 or AGPAT2 or MBOAT1 or LCLAT1 or AGPAT1 | 16620771
Phosphatidate Phosphatase | H2O + phosphatidate-LD-SM pool => 1,2-diacylglycerol-LD-SM pool + Pi | cytosol | 3.1.3.4 | PLPP1 or LPIN2 or PLPPR2 or LPIN3 or LPIN1 or PLPP2 or PLPP5 or PLPP3 or PLPP4 | 8403799, 9370313
HMR_0594 | 1-acylglycerol-3P-bile-PC pool + acyl-CoA-bile-PC pool => CoA + phosphatidate-bile-PC pool | cytosol | 2.3.1.51 | ABHD5 or MBOAT2 or AGPAT5 or AGPAT3 or AGPAT2 or MBOAT1 or LCLAT1 or AGPAT1 | 16620771
HMR_0602 | H2O + phosphatidate-bile-PC pool => 1,2-diacylglycerol-bile-PC pool + Pi | cytosol | 3.1.3.4 | PLPP1 or LPIN2 or PLPPR2 or LPIN3 or LPIN1 or PLPP2 or PLPP5 or PLPP3 or PLPP4 | 15258914, 17463059
HMR_0610 | CDP-diacylglycerol-LD-PI pool + inositol => CMP + H+ + PI pool | cytosol | 2.7.8.11 | CDIPT | 9370331
Formation of 1-Palmitoylglycerophosphoinositol by Phospholipase A2 | H2O + PI pool => H+ + R Total 2 Position + 1-Palmitoylglycerophosphoinositol | cytosol | 3.1.1.4 | PLA2G4A or PLA2G12A or PLA2G6 or PLA2G4B | 1464738
Formation of 1-Arachidonoylglycerophosphoinositol by Phospholipase A2 | H2O + PI pool => H+ + R Total 2 Position + 1-Arachidonoylglycerophosphoinositol | cytosol | 3.1.1.4 | PLA2G4A or PLA2G12A or PLA2G6 or PLA2G4B | 1464738
HMR_0613 | CDP-diacylglycerol-LD-PI pool + inositol => CMP + H+ + PI pool | endoplasmic reticulum | 2.7.8.11 | CDIPT | 9370331
HMR_7591 | 1-acylglycerol-3P-LD-TG1 pool + NADP+ <=> acylglycerone-phosphate + H+ + NADPH | cytosol | 1.1.1.2 | AKR1A1 | 7669785
HMR_7594 | acylglycerone-phosphate + hexadecanol => alkyl-glycerone-3-phosphate + palmitate | peroxisome | 2.5.1.26 | AGPS | -
HMR_7597 | alkyl-glycerone-3-phosphate + fatty acid-LD-TG2 pool => 2-acyl-1-alkyl-sn-glycero-3-phosphate + H2O | cytosol | - | - | -
HMR_7601 | 1-alkyl-2-acylglycerophosphoethanolamine + H+ + NADPH + O2 => 2 H2O + NADP+ + O-1-alk-1-enyl-2-acyl-sn-glycero-3-phosphoethanolamine | cytosol | 1.14.99.19 | - | -
ATP:Glycerone Phosphotransferase | ATP + glycerone => ADP + DHAP + H+ | extracellular | 2.7.1.29 | TKFC | -
HMR_8421 | acetylcholine + H2O => acetate + choline + H+ | extracellular | 3.1.1.7, 3.1.1.8 | BCHE | -
HMR_8523 | H2O + PC-LD pool => choline + phosphatidate-LD-PC pool | Golgi apparatus | 3.1.4.4 | PLD1 or PLD3 or PLD2 | -
Diacylglycerol Phosphate Kinase (Homo Sapiens) | 1,2-diacylglycerol-LD-TAG pool + ATP <=> ADP + H+ + phosphatidate-LD-TAG pool | nucleus | 2.7.1.107 | DGKZ or DGKI | -
Phosphatidylethanolamine N-Methyltransferase | PE-LD pool + 3 SAM => 3 H+ + PC-LD pool + 3 SAH | endoplasmic reticulum | 2.1.1.17 | PEMT | 9989271
HMR_8525 | H2O + PC-LD pool => choline + phosphatidate-LD-PC pool | endoplasmic reticulum | 3.1.4.4 | PLD1 or PLD3 or PLD2 | -
Phosphatidylserine Decarboxylase | H+ + PS-LD pool => CO2 + PE-LD pool | mitochondria | 4.1.1.65 | PISD | 15052331, 9370338
Phosphatidylethanolamine N-Methyltransferase | PE-LD pool + 3 SAM => 3 H+ + 3 SAH + PC-LD pool | mitochondria | 2.1.1.17 | PEMT | 9989271
Choline Phosphatase | H2O + PC-LD pool => choline + H+ + phosphatidate-LD-TAG pool | mitochondria | 3.1.4.4 | PLD1 | 11481335, 8530346
Alcohol Dehydrogenase (NADP+) | alkyl-glycerone-3-phosphate + H+ + NADPH => NADP+ + 1-Alkyl-Sn-Glycerol 3-Phosphate | cytosol | 1.1.1.2 | AKR1A1 | 3615425
Formation of O-Arachidonoyl Ethanolamine | H2O + 1-Arachidonoyl-Sn-Glycero-3-Phosphoethanolamine => H+ + phosphatidate-LD-TAG pool + O-Arachidonoyl Ethanolamine | extracellular | 3.1.2.2 | PLD1 or PLD2 | 19126434
Formation of C12:0-Ethanolamide | H2O + 1-Didecanoylglycerophosphoethanolamine (C12:0 Pe) => phosphatidate-LD-TAG pool + C12:0-Ethanolamide, Didecanoyl Ethanolamide | extracellular | - | PLD1 or PLD2 | 19126434
Formation of Dihomo-Gamma-Linolenoyl Ethanolamide | H2O + 1-Dihomo-Linolenoylglycerophosphoethanolamine (20:3, Delta 8, 11, 14) => phosphatidate-LD-TAG pool + Dihomo-Gamma-Linolenoyl Ethanolamide | extracellular | - | PLD1 or PLD2 | 19126434
Formation of Docosahexaenoyl Ethanolamide | H2O + 1-Docosahexenoylglyceroethanolamine (Delta 4, 7, 10, 13, 16, 19), Lpe (22:6) => phosphatidate-LD-TAG pool + Docosahexaenoyl Ethanolamide | extracellular | - | PLD1 or PLD2 | 19126434
Formation of Docosatetraenoyl Ethanolamide (22:4, Delta 7, 10, 13, 16) | H2O + 1-Docosatetraenoyglycerophosphoethanolamine (22:4, Delta 7, 10, 13, 16) => phosphatidate-LD-TAG pool + Docosatetraenoyl Ethanolamide (22:4, Delta 7, 10, 13, 16) | extracellular | - | PLD1 or PLD2 | 19126434
Formation of Heptadecanoyl Thanolamide (C17:0) | H2O + 1-Pentadecanoylglycerophosphoethanolamine (C15:0 Pe) => phosphatidate-LD-TAG pool + Heptadecanoyl Thanolamide (C17:0) | extracellular | - | PLD1 or PLD2 | 19126434
Formation of C16:1-Ethanolamide | H2O + 1-Hexadecenoylglycerophosphoethanolamine (C16:1 Pe, Delta 9) => phosphatidate-LD-TAG pool + Hexadecenoyl Ethanolamide, C16:1-Ethanolamide (Delta 9) | extracellular | - | PLD1 or PLD2 | 19126434
Formation of Oleoyl Ethanolamide | H2O + 1-Oleoylglycerophosphoethanolamine (Delta 9) => phosphatidate-LD-TAG pool + Oleoyl Ethanolamide | extracellular | - | PLD1 or PLD2 | 19126434
Formation of Linoleoyl Ethanolamide | H2O + 1-Linoleoylglycerophosphoethanolamine (Delta 9,12) => phosphatidate-LD-TAG pool + Linoleoyl Ethanolamide | extracellular | - | PLD1 or PLD2 | 19126434
Formation of Pentadecanoyl Thanolamide (C15:0) | H2O + 1-Pentadecanoylglycerophosphoethanolamine (C15:0 Pe) => phosphatidate-LD-TAG pool + Pentadecanoyl Thanolamide (C15:0) | extracellular | - | PLD1 or PLD2 | 19126434
Formation of Palmitoylethanolamide | H2O + 1-Palmitoylglycerophosphoethanolamine => phosphatidate-LD-TAG pool + Palmitoylethanolamide | extracellular | - | PLD1 or PLD2 | 19126434
Formation of Stearoyl Ethanolamide | H2O + 1-Stearoylglycerophosphoethanolamine => phosphatidate-LD-TAG pool + Stearoyl Ethanolamide | extracellular | - | PLD1 or PLD2 | 19126434
Formation of C14:0-Ethanolamide | H2O + 1-Didecanoylglycerophosphoethanolamine (C12:0 Pe) => phosphatidate-LD-TAG pool + C14:0-Ethanolamide, Tetradecanoyl Ethanolamide | extracellular | - | PLD1 or PLD2 | 19126434
Formation of C13:0-Ethanolamide | H2O + 1-Tridecanoylglycerophosphoethanolamine (C13:0 Pe) => phosphatidate-LD-TAG pool + Tridecanoyl Thanolamide (C13:0) | extracellular | - | PLD1 or PLD2 | 19126434
HMR_7611 | 2-acetyl-1-alkyl-sn-glycero-3-phosphocholine + H2O => 1-organyl-2-lyso-sn-glycero-3-phosphocholine + acetate + H+ | cytosol | 3.1.1.47 | PAFAH1B1 or PAFAH1B3 or PAFAH2 or PAFAH1B2 | -
HMR_7613 | 1-organyl-2-lyso-sn-glycero-3-phosphocholine + acetyl-CoA => 2-acetyl-1-alkyl-sn-glycero-3-phosphocholine + CoA | cytosol | 2.3.1.67 | LPCAT2 or LPCAT1 | -
HMR_8518 | 2-acetyl-1-alkyl-sn-glycero-3-phosphocholine + H2O => 1-alkyl-2-lysoglycerol-3-phosphocholine + acetate + H+ | cytosol | 3.1.1.47 | PAFAH1B1 or PAFAH1B3 or PAFAH2 or PAFAH1B2 | -
HMR_8521 | 1-alkyl-2-lysoglycerol-3-phosphocholine + acetyl-CoA => 2-acetyl-1-alkyl-sn-glycero-3-phosphocholine + CoA | cytosol | - | LPCAT2 or LPCAT1 or LPCAT4 | -